Cardiolipin Biosynthesis CL(8:0/i-17:0/24:0/a-25:0) (SMP0519527)

Organism: Mus musculus
Category: Metabolite Pathway / Metabolic

Summary
Cardiolipin (CL) is an important component of the inner mitochondrial membrane where it constitutes about 20% of the total lipid composition. It is essential for the optimal function of numerous enzymes that are involved in mitochondrial energy metabolism (Wikipedia). Cardiolipin biosynthesis occurs mainly in the mitochondria, but there also exists an alternative synthesis route for CDP-diacylglycerol that takes place in the endoplasmic reticulum. This second route may supplement this pathway. All membrane-localized enzymes are coloured dark green in the image. First, dihydroxyacetone phosphate (or glycerone phosphate) from glycolysis is used by the cytosolic enzyme glycerol-3-phosphate dehydrogenase [NAD(+)] to synthesize sn-glycerol 3-phosphate. Second, the mitochondrial outer membrane enzyme glycerol-3-phosphate acyltransferase esterifies an acyl-group to the sn-1 position of sn-glycerol 3-phosphate to form 1-acyl-sn-glycerol 3-phosphate (lysophosphatidic acid or LPA). Third, the enzyme 1-acyl-sn-glycerol-3-phosphate acyltransferase converts LPA into phosphatidic acid (PA or 1,2-diacyl-sn-glycerol 3-phosphate) by esterifying an acyl-group to the sn-2 position of the glycerol backbone. PA is then transferred to the inner mitochondrial membrane to continue cardiolipin synthesis. Fourth, magnesium-dependent phosphatidate cytidylyltransferase catalyzes the conversion of PA into CDP-diacylglycerol. Fifth, CDP-diacylglycerol--glycerol-3-phosphate 3-phosphatidyltransferase synthesizes phosphatidylglycerophosphate (PGP). Sixth, phosphatidylglycerophosphatase and protein-tyrosine phosphatase dephosphorylates PGP to form phosphatidylglycerol (PG). Last, cardiolipin synthase catalyzes the synthesis of cardiolipin by transferring a phosphatidyl group from a second CDP-diacylglycerol to PG. It requires a divalent metal cation cofactor.

Reactions among these elements
1. Dihydroxyacetone phosphate + NADH => Glycerol 3-phosphate + NAD; catalysed by Glycerol-3-phosphate dehydrogenase [NAD(+)], cytoplasmic (Gpd1)
2. Octanoyl-CoA + Glycerol 3-phosphate => Coenzyme A + LysoPA(8:0/0:0); catalysed by Glycerol-3-phosphate acyltransferase (Gpam)
3. LysoPA(8:0/0:0) + Isoheptadecanoyl-CoA => Coenzyme A + PA(8:0/i-17:0); catalysed by 1-Acyl-sn-glycerol-3-phosphate acyltransferase epsilon

Proteins
Glycerol-3-phosphate dehydrogenase [NAD(+)], cytoplasmic (Gpd1, P13707); Glycerol-3-phosphate dehydrogenase [NAD(+)], cytoplasmic (Gpd1, Q5DTS5); 1-Acyl-sn-glycerol-3-phosphate acyltransferase epsilon (Agpat5, Q9D1E8); 1-acyl-sn-glycerol-3-phosphate acyltransferase epsilon (Agpat5, Q8CGN6); Phosphatidate cytidylyltransferase 2 (Cds2, Q99L43); Phosphatidate cytidylyltransferase 2 (Cds2, Q6NSU1); CDP-diacylglycerol--glycerol-3-phosphate 3-phosphatidyltransferase, mitochondrial (Pgs1, Q8BHF7); CDP-diacylglycerol--glycerol-3-phosphate 3-phosphatidyltransferase, mitochondrial (Pgs1, Q8R4R7); Phosphatidylglycerophosphatase and protein-tyrosine phosphatase 1 (Ptpmt1, Q66GT5); Phosphatidylglycerophosphatase and protein-tyrosine phosphatase 1 (Ptpmt1, Q9D622); Glycerol-3-phosphate acyltransferase; Cardiolipin synthase

Genes in the diagram
Gpam, Crls1

Metabolites
Coenzyme A; Cytidine monophosphate; Cytidine triphosphate; Dihydroxyacetone phosphate; Glycerol 3-phosphate; Hydrogen Ion; Isoheptadecanoyl-CoA; LysoPA(8:0/0:0); NAD; NADH; Octanoyl-CoA; PA(8:0/i-17:0); PG(16:0/16:0); Phosphate; Pyrophosphate; Water

References
PMID 3027100, PMID 3755721, PMID 3015943, PMID 1721057, PMID 16682971, PMID 16141072